# Biosynthesis of nucleotide sugars - Candidatus Nanosynbacter sp. TM7-008
KEGG pathway nant01250
Organism: Candidatus Nanosynbacter sp. TM7-008 (Prokaryotes > Bacteria > Bacteria incertae sedis > Nanosynbacter)
Projected from a reference pathway through KEGG orthologs, so not all of it need apply to this organism.
Only part of this genome's gene assignments is listed here.
Class: Pathway map

## dTDP-L-Rha biosynthesis, Glc-1P => dTDP-L-Rha (module M00793, partly present)
1. D-Glucose 1-phosphate => dTDP-glucose. dTTP + D-Glucose 1-phosphate <=> Diphosphate + dTDP-glucose (R02328, EC 2.7.7.24). Catalysed by glucose-1-phosphate thymidylyltransferase: rfbA (LRM48_003835).
2. dTDP-glucose => dTDP-4-oxo-6-deoxy-D-glucose. dTDP-glucose <=> dTDP-4-oxo-6-deoxy-D-glucose + H2O (R06513, EC 4.2.1.46). Catalysed by dTDP-glucose 4,6-dehydratase: rfbB (LRM48_003825).
3. dTDP-4-oxo-6-deoxy-D-glucose => dTDP-4-dehydro-beta-L-rhamnose. Reaction R06514.
4. dTDP-4-dehydro-beta-L-rhamnose => dTDP-L-rhamnose. Reaction R02777.

## Further reactions
* UDP-N-acetyl-alpha-D-glucosamine => UDP-N-acetyl-3-(1-carboxyvinyl)-D-glucosamine. Phosphoenolpyruvate + UDP-N-acetyl-alpha-D-glucosamine <=> UDP-N-acetyl-3-(1-carboxyvinyl)-D-glucosamine + Orthophosphate (R00660, EC 2.5.1.7). Catalysed by UDP-N-acetylglucosamine 1-carboxyvinyltransferase: LRM48_003145.
* UDP-N-acetyl-3-(1-carboxyvinyl)-D-glucosamine => UDP-N-acetylmuramate. UDP-N-acetylmuramate + NAD+ <=> UDP-N-acetyl-3-(1-carboxyvinyl)-D-glucosamine + NADH + H+ (R03191, EC 1.3.1.98). Catalysed by UDP-N-acetylmuramate dehydrogenase: murB (LRM48_003180).
* UDP-N-acetyl-3-(1-carboxyvinyl)-D-glucosamine => UDP-N-acetylmuramate. UDP-N-acetylmuramate + NADP+ <=> UDP-N-acetyl-3-(1-carboxyvinyl)-D-glucosamine + NADPH + H+ (R03192, EC 1.3.1.98). Catalysed by UDP-N-acetylmuramate dehydrogenase: murB.
* D-Fructose 6-phosphate <=> D-Mannose 6-phosphate. D-Mannose 6-phosphate <=> D-Fructose 6-phosphate (R00772, EC 5.3.1.8). Catalysed by glucose/mannose-6-phosphate isomerase: LRM48_000200.
* UDP-glucose <=> UDP-alpha-D-galactose (R00291, EC 5.1.3.2). Catalysed by UDP-glucose 4-epimerase: galE (LRM48_003670).
* alpha-D-Glucose 6-phosphate <=> D-Fructose 6-phosphate (R13199, EC 5.3.1.9). Catalysed by glucose/mannose-6-phosphate isomerase: LRM48_000200.
